1307.4627 (emmamglass/Bacterial_Pathogens_GENRE_Database): Benzoate degradation
Organism: Streptococcus suis
3 reactions and 4 genes.
The model file names no subsystems; reactions are grouped by the subsystem or pathway that their identifiers have in BiGG, VMH, KEGG or MetaCyc, so a group may be only a fragment of its pathway.
The model names genes by KEGG entries, such as ssb:SSUBM407_1049. These are probably homologs, not this organism's own genes.

1. 4-oxalocrotonate tautomerase (rxn02788_c), EC 5.3.2.-, 5.3.2.6
   2-Hydroxymuconate ⇌ 4-Oxalocrotonate  (cytosol)
   Genes: ssb:SSUBM407_1049

2. 4-Carboxymuconolactone carboxy-lyase (rxn02483_c), EC 4.1.1.44
   4-Carboxymuconolactone + H+ → CO2 + 3-oxoadipate-enol-lactone  (cytosol)
   Genes: llj:LG36_0836 or rsc:RCFBP_11121

3. 4-Carboxymethylbut-3-en-4-olide enol-lactonohydrolase (rxn02144_c), EC 3.1.1.24
   3-oxoadipate-enol-lactone + H2O ⇌ 3-Oxoadipate + H+  (cytosol)
   Genes: mhi:Mhar_0725